phosphopantothenate biosynthesis III (archaebacteria) in an organism or community that the file does not name
Subsystem of filtered-Reactions.tbl (DriesClose/Validation-PaRMMoSaHN), a genome-scale metabolic model of an organism or community that the file does not name. It holds 3 reactions and 2 genes.

- Formaldehyde + 3-Methyl-2-oxobutanoate => 2-Dehydropantoate in the cytosol. 2-dehydropantoate formaldehyde-lyase (3-methyl-2-oxobutanoate-forming) (EC 2.1.2.11), encoded by HFBJIN_13620.
- H2O + 5-10-Methylenetetrahydrofolate + 3-Methyl-2-oxobutanoate <=> Tetrahydrofolate + 2-Dehydropantoate in the cytosol. 5,10-Methylenetetrahydrofolate:3-methyl-2-oxobutanoate hydroxymethyltransferase (EC 2.1.2.11), encoded by HFBJIN_13620.
- ATP + beta-Alanine + (2R)-2-hydroxy-3,3-dimethyl-4-(phosphonatooxy)butanoate => PPi + 2 H+ + AMP + 4-phosphopantothenate in the cytosol. (R)-4-phosphopantoate:beta-alanine ligase (AMP-forming) (EC 6.3.2.36), encoded by HFBJIN_13615.